Nucleotide Metabolism in an organism or community that the file does not name
Subsystem of modelGb1_bin43 (Angione-Lab/XTREAM-WP2-metabolic-modelling), a genome-scale metabolic model of an organism or community that the file does not name. It holds 5 reactions and 2 genes.
The model file names no subsystems; reactions are grouped by the subsystem or pathway that their identifiers have in BiGG, VMH, KEGG or MetaCyc, so a group may be only a fragment of its pathway.

- AMP + Inorganic triphosphate ⇌ ADP + Diphosphate in the cytosol. Adenylate kinase (Inorganic triphosphate) (EC 2.7.4.3), no gene assigned.
- CMP + H2O + H+ → Ammonium + UMP in the cytosol. CMP deaminase (EC 3.5.4.12), no gene assigned.
- ATP + Ammonium + UTP → ADP + CTP + 2 H+ + Phosphate in the cytosol. CTP synthase  NH3 (EC 6.3.4.2), encoded by NODE_6539_length_7792_cov_21_526431.
- 5-Methylcytosine + H2O + H+ → Ammonium + Thymine in the cytosol. 5-Methylcytosine aminohydrolase (EC 3.5.4.1), encoded by NODE_26738_length_3556_cov_20_717509.
- DTTP + NAD+ ⇌ DTDP + NADP+ + H+ in the cytosol. NAD kinase dTTP, no gene assigned.